A KEGG organism pathway
Organism: Frateuria edaphi (Prokaryotes > Bacteria > other Gammaproteobacteria > Frateuria) (part 1 of 2)
Derived from the reference map by orthology, which does not show that the pathway is active here.

## Reaction sequence 1
1. 5-Phospho-alpha-D-ribose 1-diphosphate <=> 1-(5-Phospho-D-ribosyl)-ATP. 1-(5-Phospho-D-ribosyl)-ATP + Diphosphate <=> ATP + 5-Phospho-alpha-D-ribose 1-diphosphate (R01071, EC 2.4.2.17). Catalysed by ATP phosphoribosyltransferase: hisG (LQ772_07250).
2. 1-(5-Phospho-D-ribosyl)-ATP <=> Phosphoribosyl-AMP. 1-(5-Phospho-D-ribosyl)-ATP + H2O <=> Phosphoribosyl-AMP + Diphosphate (R04035, EC 3.6.1.31). Catalysed by phosphoribosyl-AMP cyclohydrolase / phosphoribosyl-ATP pyrophosphohydrolase: hisIE (LQ772_07285).
3. Phosphoribosyl-AMP <=> 5-(5-Phospho-D-ribosylaminoformimino)-1-(5-phosphoribosyl)-imidazole-4-carboxamide. Phosphoribosyl-AMP + H2O <=> 5-(5-Phospho-D-ribosylaminoformimino)-1-(5-phosphoribosyl)-imidazole-4-carboxamide (R04037, EC 3.5.4.19). Catalysed by phosphoribosyl-AMP cyclohydrolase / phosphoribosyl-ATP pyrophosphohydrolase: hisIE.
4. 5-(5-Phospho-D-ribosylaminoformimino)-1-(5-phosphoribosyl)-imidazole-4-carboxamide <=> N-(5'-Phospho-D-1'-ribulosylformimino)-5-amino-1-(5''-phospho-D-ribosyl)-4-imidazolecarboxamide (R04640, EC 5.3.1.16). Catalysed by phosphoribosylformimino-5-aminoimidazole carboxamide ribotide isomerase: LQ772_07275.
5. N-(5'-Phospho-D-1'-ribulosylformimino)-5-amino-1-(5''-phospho-D-ribosyl)-4-imidazolecarboxamide <=> D-erythro-1-(Imidazol-4-yl)glycerol 3-phosphate. N-(5'-Phospho-D-1'-ribulosylformimino)-5-amino-1-(5''-phospho-D-ribosyl)-4-imidazolecarboxamide + L-Glutamine <=> D-erythro-1-(Imidazol-4-yl)glycerol 3-phosphate + 1-(5'-Phosphoribosyl)-5-amino-4-imidazolecarboxamide + L-Glutamate (R04558, EC 4.3.2.10). Catalysed by imidazole glycerol-phosphate synthase subunit HisF: hisF (LQ772_07280); imidazole glycerol-phosphate synthase subunit HisH: hisH (LQ772_07270).
6. D-erythro-1-(Imidazol-4-yl)glycerol 3-phosphate <=> 3-(Imidazol-4-yl)-2-oxopropyl phosphate. D-erythro-1-(Imidazol-4-yl)glycerol 3-phosphate <=> 3-(Imidazol-4-yl)-2-oxopropyl phosphate + H2O (R03457, EC 4.2.1.19). Catalysed by imidazoleglycerol-phosphate dehydratase / histidinol-phosphatase: hisB (LQ772_07265).
7. 3-(Imidazol-4-yl)-2-oxopropyl phosphate <=> L-Histidinol phosphate. L-Histidinol phosphate + 2-Oxoglutarate <=> 3-(Imidazol-4-yl)-2-oxopropyl phosphate + L-Glutamate (R03243, EC 2.6.1.9). Catalysed by histidinol-phosphate aminotransferase: hisC (LQ772_07260).
8. L-Histidinol phosphate <=> L-Histidinol. L-Histidinol phosphate + H2O <=> L-Histidinol + Orthophosphate (R03013, EC 3.1.3.15). Catalysed by imidazoleglycerol-phosphate dehydratase / histidinol-phosphatase: hisB; histidinol-phosphatase: LQ772_04320.
9. L-Histidinol <=> L-Histidinal. L-Histidinol + NAD+ <=> L-Histidinal + NADH + H+ (R03012, EC 1.1.1.23). Catalysed by histidinol dehydrogenase: hisD (LQ772_07255).
10. L-Histidinal <=> L-Histidine. L-Histidinal + H2O + NAD+ <=> L-Histidine + NADH + H+ (R01163, EC 1.1.1.23). Catalysed by histidinol dehydrogenase: hisD.

## Reaction sequence 2
1. L-Glutamate <=> L-Glutamyl-tRNA(Glu). tRNA(Glu) + L-Glutamate + ATP <=> L-Glutamyl-tRNA(Glu) + Diphosphate + AMP (R05578, EC 6.1.1.17). Catalysed by glutamyl-tRNA synthetase: gltX (LQ772_06175).
2. L-Glutamyl-tRNA(Glu) <=> (S)-4-Amino-5-oxopentanoate. L-Glutamyl-tRNA(Glu) + NADPH + H+ <=> (S)-4-Amino-5-oxopentanoate + tRNA(Glu) + NADP+ (R04109, EC 1.2.1.70). Catalysed by glutamyl-tRNA reductase: hemA (LQ772_03735).
3. (S)-4-Amino-5-oxopentanoate <=> 5-Aminolevulinate. 5-Aminolevulinate <=> (S)-4-Amino-5-oxopentanoate (R02272, EC 5.4.3.8). Catalysed by glutamate-1-semialdehyde 2,1-aminomutase: hemL (LQ772_14410).
4. 5-Aminolevulinate <=> Porphobilinogen. 2 5-Aminolevulinate <=> Porphobilinogen + 2 H2O (R00036, EC 4.2.1.24). Catalysed by porphobilinogen synthase: hemB (LQ772_15320).
5. Porphobilinogen <=> Hydroxymethylbilane. 4 Porphobilinogen + H2O <=> Hydroxymethylbilane + 4 Ammonia (R00084, EC 2.5.1.61). Catalysed by hydroxymethylbilane synthase: hemC (LQ772_17050).
6. Hydroxymethylbilane <=> Uroporphyrinogen III. Hydroxymethylbilane <=> Uroporphyrinogen III + H2O (R03165, EC 4.2.1.75). Catalysed by uroporphyrinogen-III synthase: LQ772_14930.
7. Uroporphyrinogen III <=> Coproporphyrinogen III. Uroporphyrinogen III <=> Coproporphyrinogen III + 4 CO2 (R03197, EC 4.1.1.37). Catalysed by uroporphyrinogen decarboxylase: hemE (LQ772_04170).
8. Coproporphyrinogen III <=> Protoporphyrinogen IX. Coproporphyrinogen III + Oxygen <=> Protoporphyrinogen IX + 2 CO2 + 2 H2O (R03220, EC 1.3.3.3). Catalysed by coproporphyrinogen III oxidase: hemF (LQ772_15720). Alternatively: Coproporphyrinogen III + 2 S-Adenosyl-L-methionine <=> Protoporphyrinogen IX + 2 CO2 + 2 L-Methionine + 2 5'-Deoxyadenosine (R06895, EC 1.3.98.3). Catalysed by oxygen-independent coproporphyrinogen III oxidase: hemN (LQ772_13825).
9. Protoporphyrinogen IX => Protoporphyrin. Protoporphyrinogen IX + 3 Acceptor <=> Protoporphyrin + 3 Reduced acceptor (R12605, EC 1.3.99.-). Catalysed by protoporphyrinogen IX oxidase: LQ772_04905.
10. Protoporphyrin <=> Heme. Protoporphyrin + Fe2+ <=> Heme + 2 H+ (R00310, EC 4.98.1.1). Catalysed by protoporphyrin/coproporphyrin ferrochelatase: hemH (LQ772_15130).

## Reaction sequence 3
1. GTP <=> 2,5-Diamino-6-(5-phospho-D-ribosylamino)pyrimidin-4(3H)-one. GTP + 4 H2O <=> Formate + 2,5-Diamino-6-(5-phospho-D-ribosylamino)pyrimidin-4(3H)-one + 2 Orthophosphate (R00425, EC 3.5.4.25). Catalysed by 3,4-dihydroxy 2-butanone 4-phosphate synthase / GTP cyclohydrolase II: ribB (LQ772_12970).
2. 2,5-Diamino-6-(5-phospho-D-ribosylamino)pyrimidin-4(3H)-one <=> 5-Amino-6-(5'-phosphoribosylamino)uracil. 2,5-Diamino-6-(5-phospho-D-ribosylamino)pyrimidin-4(3H)-one + H2O <=> 5-Amino-6-(5'-phosphoribosylamino)uracil + Ammonia (R03459, EC 3.5.4.26). Catalysed by diaminohydroxyphosphoribosylaminopyrimidine deaminase / 5-amino-6-(5-phosphoribosylamino)uracil reductase: ribD (LQ772_12990).
3. 5-Amino-6-(5'-phosphoribosylamino)uracil <=> 5-Amino-6-(5'-phospho-D-ribitylamino)uracil. 5-Amino-6-(5'-phospho-D-ribitylamino)uracil + NADP+ <=> 5-Amino-6-(5'-phosphoribosylamino)uracil + NADPH + H+ (R03458, EC 1.1.1.193). Catalysed by diaminohydroxyphosphoribosylaminopyrimidine deaminase / 5-amino-6-(5-phosphoribosylamino)uracil reductase: ribD.
4. 5-Amino-6-(5'-phospho-D-ribitylamino)uracil <=> 5-Amino-6-(1-D-ribitylamino)uracil. 5-Amino-6-(5'-phospho-D-ribitylamino)uracil + H2O <=> 5-Amino-6-(1-D-ribitylamino)uracil + Orthophosphate (R07280, EC 3.1.3.104). Catalysed by FMN hydrolase / 5-amino-6-(5-phospho-D-ribitylamino)uracil phosphatase: LQ772_14275.
5. New starting compound: D-Ribulose 5-phosphate <=> L-3,4-Dihydroxybutan-2-one 4-phosphate. D-Ribulose 5-phosphate <=> L-3,4-Dihydroxybutan-2-one 4-phosphate + Formate (R07281, EC 4.1.99.12). Catalysed by 3,4-dihydroxy 2-butanone 4-phosphate synthase / GTP cyclohydrolase II: ribB.
6. 5-Amino-6-(1-D-ribitylamino)uracil + L-3,4-Dihydroxybutan-2-one 4-phosphate <=> 6,7-Dimethyl-8-(D-ribityl)lumazine. 5-Amino-6-(1-D-ribitylamino)uracil + L-3,4-Dihydroxybutan-2-one 4-phosphate <=> 6,7-Dimethyl-8-(D-ribityl)lumazine + 2 H2O + Orthophosphate (R04457, EC 2.5.1.78). Catalysed by 6,7-dimethyl-8-ribityllumazine synthase: ribE (LQ772_12960).
7. 6,7-Dimethyl-8-(D-ribityl)lumazine <=> Riboflavin. 2 6,7-Dimethyl-8-(D-ribityl)lumazine <=> Riboflavin + 5-Amino-6-(1-D-ribitylamino)uracil (R00066, EC 2.5.1.9). Catalysed by riboflavin synthase: LQ772_12975.
8. Riboflavin <=> FMN. ATP + Riboflavin <=> ADP + FMN (R00549, EC 2.7.1.26). Catalysed by riboflavin kinase / FMN adenylyltransferase: LQ772_10345.
9. FMN <=> FAD. ATP + FMN <=> Diphosphate + FAD (R00161, EC 2.7.7.2). Catalysed by riboflavin kinase / FMN adenylyltransferase: LQ772_10345.

## Reaction sequence 4
1. L-Glutamyl-tRNA(Glu) <=> (S)-4-Amino-5-oxopentanoate. Reaction R04109 (hemA), as in step 2 of reaction sequence 2.
2. (S)-4-Amino-5-oxopentanoate <=> 5-Aminolevulinate. Reaction R02272 (hemL), as in step 3 of reaction sequence 2.
3. 5-Aminolevulinate <=> Porphobilinogen. Reaction R00036 (hemB), as in step 4 of reaction sequence 2.
4. Porphobilinogen <=> Hydroxymethylbilane. Reaction R00084 (hemC), as in step 5 of reaction sequence 2.
5. Hydroxymethylbilane <=> Uroporphyrinogen III. Reaction R03165 (LQ772_14930), as in step 6 of reaction sequence 2.
6. Uroporphyrinogen III <=> Precorrin 2. 2 S-Adenosyl-L-methionine + Uroporphyrinogen III <=> 2 S-Adenosyl-L-homocysteine + Precorrin 2 (R03194, EC 2.1.1.107). Catalysed by uroporphyrin-III C-methyltransferase / precorrin-2 dehydrogenase / sirohydrochlorin ferrochelatase: cysG (LQ772_09720); uroporphyrin-III C-methyltransferase: LQ772_14925.
7. Precorrin 2 <=> Sirohydrochlorin. Precorrin 2 + NAD+ <=> Sirohydrochlorin + NADH + H+ (R03947, EC 1.3.1.76). Catalysed by uroporphyrin-III C-methyltransferase / precorrin-2 dehydrogenase / sirohydrochlorin ferrochelatase: cysG.
8. Sirohydrochlorin <=> Siroheme. Siroheme + 2 H+ <=> Fe2+ + Sirohydrochlorin (R02864, EC 4.99.1.4). Catalysed by uroporphyrin-III C-methyltransferase / precorrin-2 dehydrogenase / sirohydrochlorin ferrochelatase: cysG.

## Reaction sequence 5
1. Phosphoenolpyruvate + D-Erythrose 4-phosphate <=> 2-Dehydro-3-deoxy-D-arabino-heptonate 7-phosphate. Phosphoenolpyruvate + D-Erythrose 4-phosphate + H2O <=> 2-Dehydro-3-deoxy-D-arabino-heptonate 7-phosphate + Orthophosphate (R01826, EC 2.5.1.54). Catalysed by 3-deoxy-7-phosphoheptulonate synthase: LQ772_04050.
2. 2-Dehydro-3-deoxy-D-arabino-heptonate 7-phosphate <=> 3-Dehydroquinate. 2-Dehydro-3-deoxy-D-arabino-heptonate 7-phosphate <=> 3-Dehydroquinate + Orthophosphate (R03083, EC 4.2.3.4). Catalysed by 3-dehydroquinate synthase: aroB (LQ772_04180).
3. 3-Dehydroquinate <=> 3-Dehydroshikimate. 3-Dehydroquinate <=> 3-Dehydroshikimate + H2O (R03084, EC 4.2.1.10). Catalysed by 3-dehydroquinate dehydratase II: aroQ (LQ772_14665).
4. 3-Dehydroshikimate <=> Shikimate. Shikimate + NADP+ <=> 3-Dehydroshikimate + NADPH + H+ (R02413, EC 1.1.1.25). Catalysed by shikimate dehydrogenase: aroE (LQ772_16935).
5. Shikimate <=> Shikimate 3-phosphate. ATP + Shikimate <=> ADP + Shikimate 3-phosphate (R02412, EC 2.7.1.71). Catalysed by shikimate kinase: LQ772_04185.
6. Shikimate 3-phosphate <=> 5-O-(1-Carboxyvinyl)-3-phosphoshikimate. Phosphoenolpyruvate + Shikimate 3-phosphate <=> Orthophosphate + 5-O-(1-Carboxyvinyl)-3-phosphoshikimate (R03460, EC 2.5.1.19). Catalysed by 3-phosphoshikimate 1-carboxyvinyltransferase: aroA (LQ772_06520).
7. 5-O-(1-Carboxyvinyl)-3-phosphoshikimate <=> Chorismate. 5-O-(1-Carboxyvinyl)-3-phosphoshikimate <=> Chorismate + Orthophosphate (R01714, EC 4.2.3.5). Catalysed by chorismate synthase: aroC (LQ772_06105).

## Reaction sequence 6
1. Chorismate <=> Anthranilate. Chorismate + Ammonia <=> Anthranilate + Pyruvate + H2O (R00985, EC 4.1.3.27). Catalysed by anthranilate synthase component I: trpE (LQ772_01170); anthranilate synthase component II: LQ772_01300. Alternatively: Chorismate + L-Glutamine <=> Anthranilate + Pyruvate + L-Glutamate (R00986, EC 4.1.3.27). Catalysed by anthranilate synthase component I: trpE; anthranilate synthase component II: LQ772_01300.
2. Anthranilate <=> N-(5-Phospho-D-ribosyl)anthranilate. N-(5-Phospho-D-ribosyl)anthranilate + Diphosphate <=> Anthranilate + 5-Phospho-alpha-D-ribose 1-diphosphate (R01073, EC 2.4.2.18). Catalysed by anthranilate phosphoribosyltransferase: trpD (LQ772_01305).
3. N-(5-Phospho-D-ribosyl)anthranilate <=> 1-(2-Carboxyphenylamino)-1-deoxy-D-ribulose 5-phosphate (R03509, EC 5.3.1.24). Catalysed by phosphoribosylanthranilate isomerase: LQ772_06135.
4. 1-(2-Carboxyphenylamino)-1-deoxy-D-ribulose 5-phosphate <=> Indoleglycerol phosphate. 1-(2-Carboxyphenylamino)-1-deoxy-D-ribulose 5-phosphate <=> Indoleglycerol phosphate + CO2 + H2O (R03508, EC 4.1.1.48). Catalysed by indole-3-glycerol phosphate synthase: trpC (LQ772_01310).
5. Indoleglycerol phosphate <=> L-Tryptophan. L-Serine + Indoleglycerol phosphate <=> L-Tryptophan + D-Glyceraldehyde 3-phosphate + H2O (R02722, EC 4.2.1.20). Catalysed by tryptophan synthase alpha chain: trpA (LQ772_06155); tryptophan synthase beta chain: trpB (LQ772_06150).

## Reaction sequence 7
1. Acetyl-CoA + Oxaloacetate <=> Citrate. Citrate + CoA <=> Acetyl-CoA + H2O + Oxaloacetate (R00351, EC 2.3.3.1, 2.3.3.5). Catalysed by citrate synthase: LQ772_01535; 2-methylcitrate synthase: prpC (LQ772_10730).
2. Citrate <=> cis-Aconitate. Citrate <=> cis-Aconitate + H2O (R01325, EC 4.2.1.3). Catalysed by aconitate hydratase A / 2-methylisocitrate dehydratase: acnA (LQ772_06370).
3. cis-Aconitate <=> Isocitrate. Isocitrate <=> cis-Aconitate + H2O (R01900, EC 4.2.1.3). Catalysed by aconitate hydratase A / 2-methylisocitrate dehydratase: acnA.
4. Isocitrate <=> Glyoxylate. Isocitrate <=> Succinate + Glyoxylate (R00479, EC 4.1.3.1). Catalysed by isocitrate/methylisocitrate lyase: aceA (LQ772_15680).
5. Acetyl-CoA + Glyoxylate <=> (S)-Malate. (S)-Malate + CoA <=> Acetyl-CoA + H2O + Glyoxylate (R00472, EC 2.3.3.9). Catalysed by malate synthase: aceB (LQ772_15675).
6. (S)-Malate <=> Oxaloacetate. (S)-Malate + NAD+ <=> Oxaloacetate + NADH + H+ (R00342, EC 1.1.1.37). Catalysed by malate dehydrogenase: LQ772_10745.

## Reaction sequence 8
1. L-Aspartate <=> 4-Phospho-L-aspartate. ATP + L-Aspartate <=> ADP + 4-Phospho-L-aspartate (R00480, EC 2.7.2.4). Catalysed by bifunctional diaminopimelate decarboxylase / aspartate kinase: LQ772_02815.
2. 4-Phospho-L-aspartate <=> L-Aspartate 4-semialdehyde. L-Aspartate 4-semialdehyde + Orthophosphate + NADP+ <=> 4-Phospho-L-aspartate + NADPH + H+ (R02291, EC 1.2.1.11). Catalysed by aspartate-semialdehyde dehydrogenase: LQ772_06115.
3. L-Aspartate 4-semialdehyde <=> L-Homoserine. L-Homoserine + NAD+ <=> L-Aspartate 4-semialdehyde + NADH + H+ (R01773, EC 1.1.1.3). Catalysed by homoserine dehydrogenase: LQ772_13250. Alternatively: L-Homoserine + NADP+ <=> L-Aspartate 4-semialdehyde + NADPH + H+ (R01775, EC 1.1.1.3). Catalysed by homoserine dehydrogenase: LQ772_13250.
4. L-Homoserine <=> O-Phospho-L-homoserine. ATP + L-Homoserine <=> ADP + O-Phospho-L-homoserine (R01771, EC 2.7.1.39). Catalysed by homoserine kinase: LQ772_16180.
5. O-Phospho-L-homoserine <=> L-Threonine. O-Phospho-L-homoserine + H2O <=> L-Threonine + Orthophosphate (R01466, EC 4.2.3.1). Catalysed by threonine synthase: thrC (LQ772_16185).

## Reaction sequence 9
1. D-Glucose 1-phosphate <=> dTDP-glucose. dTTP + D-Glucose 1-phosphate <=> Diphosphate + dTDP-glucose (R02328, EC 2.7.7.24). Catalysed by glucose-1-phosphate thymidylyltransferase: rfbA (LQ772_13545).
2. dTDP-glucose <=> dTDP-4-oxo-6-deoxy-D-glucose. dTDP-glucose <=> dTDP-4-oxo-6-deoxy-D-glucose + H2O (R06513, EC 4.2.1.46). Catalysed by dTDP-glucose 4,6-dehydratase: rfbB (LQ772_13540).
3. dTDP-4-oxo-6-deoxy-D-glucose <=> dTDP-4-dehydro-beta-L-rhamnose (R06514, EC 5.1.3.13). Catalysed by dTDP-4-dehydrorhamnose 3,5-epimerase: rfbC (LQ772_13550).
4. dTDP-4-dehydro-beta-L-rhamnose <=> dTDP-L-rhamnose. dTDP-L-rhamnose + NADP+ <=> dTDP-4-dehydro-beta-L-rhamnose + NADPH + H+ (R02777, EC 1.1.1.133). Catalysed by dTDP-4-dehydrorhamnose reductase: rfbD (LQ772_13555).

## Reaction sequence 10
1. Chorismate <=> Prephenate (R01715, EC 5.4.99.5). Catalysed by chorismate mutase / prephenate dehydratase: pheA (LQ772_06515).
2. Prephenate <=> Phenylpyruvate. Prephenate <=> Phenylpyruvate + H2O + CO2 (R01373, EC 4.2.1.51). Catalysed by chorismate mutase / prephenate dehydratase: pheA.
3. Phenylpyruvate <=> L-Phenylalanine. L-Phenylalanine + 2-Oxoglutarate <=> Phenylpyruvate + L-Glutamate (R00694, EC 2.6.1.1, 2.6.1.57, 2.6.1.9). Catalysed by aspartate aminotransferase: LQ772_10750; histidinol-phosphate aminotransferase: hisC; aromatic-amino-acid transaminase: LQ772_00510.

## Reaction sequence 11 (genes listed for only part of it)
1. Chorismate <=> 4-Hydroxybenzoate. 4-Hydroxybenzoate + Pyruvate <=> Chorismate (R01302, EC 4.1.3.40). Catalysed by chorismate lyase / 3-hydroxybenzoate synthase: LQ772_00300.
2. 4-Hydroxybenzoate + all-trans-Polyprenyl diphosphate <=> 4-Hydroxy-3-polyprenylbenzoate. all-trans-Polyprenyl diphosphate + 4-Hydroxybenzoate <=> 4-Hydroxy-3-polyprenylbenzoate + Diphosphate (R05000, EC 2.5.1.39). Catalysed by 4-hydroxybenzoate polyprenyltransferase: ubiA (LQ772_16205).
3. 4-Hydroxy-3-polyprenylbenzoate <=> 2-Polyprenylphenol. 2-Polyprenylphenol + CO2 <=> 4-Hydroxy-3-polyprenylbenzoate (R04985, EC 4.1.1.98). Catalysed by 4-hydroxy-3-polyprenylbenzoate decarboxylase: LQ772_08260.
4. 2-Polyprenylphenol <=> 2-Polyprenyl-6-hydroxyphenol. Reaction R08768. No gene is listed for this step.
5. 2-Polyprenyl-6-hydroxyphenol <=> 2-Polyprenyl-6-methoxyphenol. 2-Polyprenyl-6-hydroxyphenol + S-Adenosyl-L-methionine <=> 2-Polyprenyl-6-methoxyphenol + S-Adenosyl-L-homocysteine (R08769, EC 2.1.1.222). Catalysed by 2-polyprenyl-6-hydroxyphenyl methylase / 3-demethylubiquinone-9 3-methyltransferase: ubiG (LQ772_05280).
6. 2-Polyprenyl-6-methoxyphenol <=> 2-Methoxy-6-all-trans-polyprenyl-1,4-benzoquinol. 2-Polyprenyl-6-methoxyphenol + Oxygen <=> 2-Methoxy-6-all-trans-polyprenyl-1,4-benzoquinol + H2O (R12658, EC 1.14.13.-). Catalysed by 2-octaprenyl-6-methoxyphenol hydroxylase: ubiH (LQ772_02180).
7. 2-Methoxy-6-all-trans-polyprenyl-1,4-benzoquinol <=> 5-Methoxy-2-methyl-3-(all-trans-polyprenyl)benzene-1,4-diol. S-Adenosyl-L-methionine + 2-Methoxy-6-all-trans-polyprenyl-1,4-benzoquinol <=> S-Adenosyl-L-homocysteine + 5-Methoxy-2-methyl-3-(all-trans-polyprenyl)benzene-1,4-diol (R09737, EC 2.1.1.201). Catalysed by demethylmenaquinone methyltransferase / 2-methoxy-6-polyprenyl-1,4-benzoquinol methylase: ubiE (LQ772_00470).
8. 5-Methoxy-2-methyl-3-(all-trans-polyprenyl)benzene-1,4-diol <=> 3-Demethylubiquinol. 5-Methoxy-2-methyl-3-(all-trans-polyprenyl)benzene-1,4-diol + Reduced acceptor + Oxygen <=> 3-Demethylubiquinol + Acceptor + H2O (R12067, EC 1.14.99.60). Catalysed by 3-demethoxyubiquinol 3-hydroxylase: LQ772_02185; 3-demethoxyubiquinol 3-hydroxylase: coq7 (LQ772_01335), LQ772_05930.
9. 3-Demethylubiquinol <=> Ubiquinol. S-Adenosyl-L-methionine + 3-Demethylubiquinol <=> S-Adenosyl-L-homocysteine + Ubiquinol (R12657, EC 2.1.1.64). Catalysed by 2-polyprenyl-6-hydroxyphenyl methylase / 3-demethylubiquinone-9 3-methyltransferase: ubiG.

## Reaction sequence 12 (genes listed for only part of it)
1. D-Glyceraldehyde 3-phosphate + Pyruvate <=> 1-Deoxy-D-xylulose 5-phosphate. Pyruvate + D-Glyceraldehyde 3-phosphate <=> 1-Deoxy-D-xylulose 5-phosphate + CO2 (R05636, EC 2.2.1.7). Catalysed by 1-deoxy-D-xylulose-5-phosphate synthase: dxs (LQ772_02370).
2. 1-Deoxy-D-xylulose 5-phosphate <=> 2-C-Methyl-D-erythritol 4-phosphate. 2-C-Methyl-D-erythritol 4-phosphate + NADP+ <=> 1-Deoxy-D-xylulose 5-phosphate + NADPH + H+ (R05688, EC 1.1.1.267). Catalysed by 1-deoxy-D-xylulose-5-phosphate reductoisomerase: LQ772_12725.
3. 2-C-Methyl-D-erythritol 4-phosphate <=> 4-(Cytidine 5'-diphospho)-2-C-methyl-D-erythritol. 2-C-Methyl-D-erythritol 4-phosphate + CTP <=> 4-(Cytidine 5'-diphospho)-2-C-methyl-D-erythritol + Diphosphate (R05633, EC 2.7.7.60). Catalysed by 2-C-methyl-D-erythritol 4-phosphate cytidylyltransferase: ispD (LQ772_07370).
4. 4-(Cytidine 5'-diphospho)-2-C-methyl-D-erythritol <=> 2-Phospho-4-(cytidine 5'-diphospho)-2-C-methyl-D-erythritol. 4-(Cytidine 5'-diphospho)-2-C-methyl-D-erythritol + ATP <=> 2-Phospho-4-(cytidine 5'-diphospho)-2-C-methyl-D-erythritol + ADP (R05634, EC 2.7.1.148). Catalysed by 4-diphosphocytidyl-2-C-methyl-D-erythritol kinase: ispE (LQ772_03750).
5. 2-Phospho-4-(cytidine 5'-diphospho)-2-C-methyl-D-erythritol <=> 2-C-Methyl-D-erythritol 2,4-cyclodiphosphate. 2-Phospho-4-(cytidine 5'-diphospho)-2-C-methyl-D-erythritol <=> 2-C-Methyl-D-erythritol 2,4-cyclodiphosphate + CMP (R05637, EC 4.6.1.12). Catalysed by 2-C-methyl-D-erythritol 2,4-cyclodiphosphate synthase: ispF (LQ772_07375).
6. 2-C-Methyl-D-erythritol 2,4-cyclodiphosphate <=> 1-Hydroxy-2-methyl-2-butenyl 4-diphosphate. 2-C-Methyl-D-erythritol 2,4-cyclodiphosphate + 2 Reduced ferredoxin <=> 1-Hydroxy-2-methyl-2-butenyl 4-diphosphate + H2O + 2 Oxidized ferredoxin (R08689, EC 1.17.7.1). Catalysed by (E)-4-hydroxy-3-methylbut-2-enyl-diphosphate synthase: ispG (LQ772_06490). Alternatively: 1-Hydroxy-2-methyl-2-butenyl 4-diphosphate + H2O + Oxidized flavodoxin <=> 2-C-Methyl-D-erythritol 2,4-cyclodiphosphate + Reduced flavodoxin (R10859, EC 1.17.7.3). Catalysed by (E)-4-hydroxy-3-methylbut-2-enyl-diphosphate synthase: ispG.
7. 1-Hydroxy-2-methyl-2-butenyl 4-diphosphate <=> Isopentenyl diphosphate. 1-Hydroxy-2-methyl-2-butenyl 4-diphosphate + 2 Reduced ferredoxin + 2 H+ <=> Isopentenyl diphosphate + 2 Oxidized ferredoxin + H2O (R05884, EC 1.17.7.4). Catalysed by 4-hydroxy-3-methylbut-2-en-1-yl diphosphate reductase: ispH (LQ772_10330).
8. Isopentenyl diphosphate <=> Dimethylallyl diphosphate. Reaction R01123. No gene is listed for this step.

## Reaction sequence 13
1. Chorismate <=> 4-Hydroxybenzoate. Reaction R01302 (LQ772_00300), as in step 1 of reaction sequence 11.
2. 4-Hydroxybenzoate + all-trans-Polyprenyl diphosphate <=> 4-Hydroxy-3-polyprenylbenzoate. Reaction R05000 (ubiA), as in step 2 of reaction sequence 11.
3. 4-Hydroxy-3-polyprenylbenzoate <=> 2-Polyprenylphenol. Reaction R04985 (LQ772_08260), as in step 3 of reaction sequence 11.
4. 2-Polyprenylphenol <=> 2-Polyprenyl-6-hydroxyphenol. 2-Polyprenylphenol + Prephenate + Acceptor <=> 2-Polyprenyl-6-hydroxyphenol + Phenylpyruvate + CO2 + Reduced acceptor (R13439, EC 1.97.1.15). Catalysed by 2-(all-trans-polyprenyl)phenol 6-hydroxylase (prephenate) UbiU: LQ772_08275; 2-(all-trans-polyprenyl)phenol 6-hydroxylase (prephenate) UbiV: LQ772_08280.
5. 2-Polyprenyl-6-hydroxyphenol <=> 2-Polyprenyl-6-methoxyphenol. Reaction R08769 (ubiG), as in step 5 of reaction sequence 11.
6. 2-Polyprenyl-6-methoxyphenol <=> 2-Methoxy-6-all-trans-polyprenyl-1,4-benzoquinol. 2-Polyprenyl-6-methoxyphenol + Prephenate + Acceptor <=> 2-Methoxy-6-all-trans-polyprenyl-1,4-benzoquinol + Phenylpyruvate + CO2 + Reduced acceptor (R13440, EC 1.97.1.15). Catalysed by 2-(all-trans-polyprenyl)phenol 6-hydroxylase (prephenate) UbiU: LQ772_08275; 2-(all-trans-polyprenyl)phenol 6-hydroxylase (prephenate) UbiV: LQ772_08280.
7. 2-Methoxy-6-all-trans-polyprenyl-1,4-benzoquinol <=> 5-Methoxy-2-methyl-3-(all-trans-polyprenyl)benzene-1,4-diol. Reaction R09737 (ubiE), as in step 7 of reaction sequence 11.
8. 5-Methoxy-2-methyl-3-(all-trans-polyprenyl)benzene-1,4-diol <=> 3-Demethylubiquinol. 5-Methoxy-2-methyl-3-(all-trans-polyprenyl)benzene-1,4-diol + Prephenate + Acceptor <=> 3-Demethylubiquinol + Phenylpyruvate + CO2 + Reduced acceptor (R13441, EC 1.97.1.15). Catalysed by 2-(all-trans-polyprenyl)phenol 6-hydroxylase (prephenate) UbiU: LQ772_08275; 2-(all-trans-polyprenyl)phenol 6-hydroxylase (prephenate) UbiV: LQ772_08280.
9. 3-Demethylubiquinol <=> Ubiquinol. Reaction R12657 (ubiG), as in step 9 of reaction sequence 11.

## Reaction sequence 14 (genes listed for only part of it)
1. L-Aspartate <=> 4-Phospho-L-aspartate. Reaction R00480 (LQ772_02815), as in step 1 of reaction sequence 8.
2. 4-Phospho-L-aspartate <=> L-Aspartate 4-semialdehyde. Reaction R02291 (LQ772_06115), as in step 2 of reaction sequence 8.
3. L-Aspartate 4-semialdehyde <=> (2S,4S)-4-Hydroxy-2,3,4,5-tetrahydrodipicolinate. L-Aspartate 4-semialdehyde + Pyruvate <=> (2S,4S)-4-Hydroxy-2,3,4,5-tetrahydrodipicolinate + H2O (R10147, EC 4.3.3.7). Catalysed by 4-hydroxy-tetrahydrodipicolinate synthase: dapA (LQ772_05980).
4. (2S,4S)-4-Hydroxy-2,3,4,5-tetrahydrodipicolinate <=> 2,3,4,5-Tetrahydrodipicolinate. 2,3,4,5-Tetrahydrodipicolinate + NAD+ + H2O <=> (2S,4S)-4-Hydroxy-2,3,4,5-tetrahydrodipicolinate + NADH + H+ (R04198, EC 1.17.1.8). Catalysed by 4-hydroxy-tetrahydrodipicolinate reductase: dapB (LQ772_07005), dapB (LQ772_08550). Alternatively: 2,3,4,5-Tetrahydrodipicolinate + NADP+ + H2O <=> (2S,4S)-4-Hydroxy-2,3,4,5-tetrahydrodipicolinate + NADPH + H+ (R04199, EC 1.17.1.8). Catalysed by 4-hydroxy-tetrahydrodipicolinate reductase: dapB.
5. 2,3,4,5-Tetrahydrodipicolinate <=> LL-2,6-Diaminoheptanedioate. Reaction R07613. No gene is listed for this step.
6. LL-2,6-Diaminoheptanedioate <=> meso-2,6-Diaminoheptanedioate (R02735, EC 5.1.1.7). Catalysed by diaminopimelate epimerase: dapF (LQ772_16900).
7. meso-2,6-Diaminoheptanedioate <=> L-Lysine. meso-2,6-Diaminoheptanedioate <=> L-Lysine + CO2 (R00451, EC 4.1.1.20). Catalysed by diaminopimelate decarboxylase: lysA (LQ772_01230); bifunctional diaminopimelate decarboxylase / aspartate kinase: LQ772_02815.

## Reaction sequence 15 (genes listed for only part of it)
1. L-Valine <=> 3-Methyl-2-oxobutanoic acid. L-Valine + 2-Oxoglutarate <=> 3-Methyl-2-oxobutanoic acid + L-Glutamate (R01214, EC 2.6.1.42). Catalysed by branched-chain amino acid aminotransferase: LQ772_01880.
2. 3-Methyl-2-oxobutanoic acid <=> 2-Dehydropantoate. 5,10-Methylenetetrahydrofolate + 3-Methyl-2-oxobutanoic acid + H2O <=> Tetrahydrofolate + 2-Dehydropantoate (R01226, EC 2.1.2.11). Catalysed by 3-methyl-2-oxobutanoate hydroxymethyltransferase: panB (LQ772_06010).
3. 2-Dehydropantoate <=> (R)-Pantoate. Reaction R02472. No gene is listed for this step.
4. New starting compound: L-Aspartate <=> beta-Alanine. L-Aspartate <=> beta-Alanine + CO2 (R00489, EC 4.1.1.11). Catalysed by aspartate 1-decarboxylase: LQ772_10475.
5. (R)-Pantoate + beta-Alanine <=> Pantothenate. ATP + (R)-Pantoate + beta-Alanine <=> AMP + Diphosphate + Pantothenate (R02473, EC 6.3.2.1). Catalysed by pantoate--beta-alanine ligase: panC (LQ772_06015).

## Reaction sequence 16 (genes listed for only part of it)
1. D-Glucose 1-phosphate <=> ADP-glucose. Reaction R00948. No gene is listed for this step.
2. ADP-glucose <=> Amylose. Reaction R02421. No gene is listed for this step.
3. Amylose <=> Starch (R02110, EC 2.4.1.18). Catalysed by 1,4-alpha-glucan branching enzyme: glgB (LQ772_08605).
4. Starch <=> Maltodextrin. Starch + n H2O <=> (n+1) Maltodextrin (R11261, EC 3.2.1.68). Catalysed by isoamylase: glgX (LQ772_08600).
5. Maltodextrin <=> 1-alpha-D-[(1->4)-alpha-D-Glucosyl](n-1)-alpha-D-glucopyranoside (R01824, EC 5.4.99.15). Catalysed by (1->4)-alpha-D-glucan 1-alpha-D-glucosylmutase: treY (LQ772_08585).
6. 1-alpha-D-[(1->4)-alpha-D-Glucosyl](n-1)-alpha-D-glucopyranoside <=> alpha,alpha-Trehalose. 1-alpha-D-[(1->4)-alpha-D-Glucosyl](n-1)-alpha-D-glucopyranoside + H2O <=> alpha,alpha-Trehalose + Maltodextrin (R11256, EC 3.2.1.141). Catalysed by maltooligosyltrehalose trehalohydrolase: treZ (LQ772_08595).

## Reaction sequence 17 (genes listed for only part of it)
1. Ammonia <=> L-Glutamine. ATP + L-Glutamate + Ammonia <=> ADP + Orthophosphate + L-Glutamine (R00253, EC 6.3.1.2). Catalysed by glutamine synthetase: glnA (LQ772_16550).
2. L-Glutamine <=> Carbamoyl phosphate. 2 ATP + L-Glutamine + HCO3- + H2O <=> 2 ADP + Orthophosphate + L-Glutamate + Carbamoyl phosphate (R00575, EC 6.3.5.5). Catalysed by carbamoyl-phosphate synthase large subunit: carB (LQ772_07025); carbamoyl-phosphate synthase small subunit: carA (LQ772_07020).
3. Carbamoyl phosphate <=> L-Citrulline. Reaction R01398. No gene is listed for this step.
4. L-Citrulline <=> N-(L-Arginino)succinate. ATP + L-Citrulline + L-Aspartate <=> AMP + Diphosphate + N-(L-Arginino)succinate (R01954, EC 6.3.4.5). Catalysed by argininosuccinate synthase: LQ772_05330.
5. N-(L-Arginino)succinate <=> L-Arginine. N-(L-Arginino)succinate <=> Fumarate + L-Arginine (R01086, EC 4.3.2.1). Catalysed by argininosuccinate lyase: argH (LQ772_05355).
6. L-Arginine <=> CO2 + Ammonia. Reaction R13308. No gene is listed for this step.

## Reaction sequence 18 (genes listed for only part of it)
1. Dimethylallyl diphosphate + Isopentenyl diphosphate <=> Geranyl diphosphate. Dimethylallyl diphosphate + Isopentenyl diphosphate <=> Diphosphate + Geranyl diphosphate (R01658, EC 2.5.1.1). Catalysed by farnesyl diphosphate synthase: LQ772_12805.
2. Geranyl diphosphate + Isopentenyl diphosphate <=> trans,trans-Farnesyl diphosphate. Geranyl diphosphate + Isopentenyl diphosphate <=> Diphosphate + trans,trans-Farnesyl diphosphate (R02003, EC 2.5.1.10). Catalysed by farnesyl diphosphate synthase: LQ772_12805.
3. trans,trans-Farnesyl diphosphate + Isopentenyl diphosphate <=> Geranylgeranyl diphosphate. Reaction R02061. No gene is listed for this step.

## Further reactions
* 3-Oxo-OPC8-CoA <=> OPC6-CoA. OPC6-CoA + Acetyl-CoA <=> CoA + 3-Oxo-OPC8-CoA (R07891, EC 2.3.1.16). Catalysed by acetyl-CoA acyltransferase: LQ772_08700.
* 3-Oxo-OPC6-CoA <=> OPC4-CoA. OPC4-CoA + Acetyl-CoA <=> CoA + 3-Oxo-OPC6-CoA (R07895, EC 2.3.1.16). Catalysed by acetyl-CoA acyltransferase: LQ772_08700.
* 3-Oxo-OPC4-CoA <=> (+)-7-Isojasmonic acid CoA. (+)-7-Isojasmonic acid CoA + Acetyl-CoA <=> CoA + 3-Oxo-OPC4-CoA (R07899, EC 2.3.1.16). Catalysed by acetyl-CoA acyltransferase: LQ772_08700.
* Acetyl-CoA <=> Acetoacetyl-CoA. 2 Acetyl-CoA <=> CoA + Acetoacetyl-CoA (R00238, EC 2.3.1.16, 2.3.1.9). Catalysed by acetyl-CoA C-acetyltransferase: LQ772_08175, LQ772_11755, LQ772_16505; acetyl-CoA acyltransferase: LQ772_08700.
* 1,4-Dihydroxy-2-naphthoyl-CoA <=> 1,4-Dihydroxy-2-naphthoate. 1,4-Dihydroxy-2-naphthoyl-CoA + H2O <=> 1,4-Dihydroxy-2-naphthoate + CoA (R07262, EC 3.1.2.28). Catalysed by 1,4-dihydroxy-2-naphthoyl-CoA hydrolase: LQ772_14955.
* (S)-3-Methyl-2-oxopentanoic acid <=> L-Isoleucine. L-Isoleucine + 2-Oxoglutarate <=> (S)-3-Methyl-2-oxopentanoic acid + L-Glutamate (R02199, EC 2.6.1.42). Catalysed by branched-chain amino acid aminotransferase: LQ772_01880.
* 2-Phosphoglycolate <=> Glycolate. 2-Phosphoglycolate + H2O <=> Glycolate + Orthophosphate (R01334, EC 3.1.3.18). Catalysed by phosphoglycolate phosphatase: LQ772_02965, LQ772_13665.
* Glycolate + Oxygen <=> Glyoxylate + Hydrogen peroxide (R00475, EC 1.1.3.15). Catalysed by glycolate dehydrogenase iron-sulfur subunit: LQ772_01340.
* Hydrogen peroxide <=> Oxygen. 2 Hydrogen peroxide <=> Oxygen + 2 H2O (R00009, EC 1.11.1.6). Catalysed by catalase: LQ772_17325.
* Glycine <=> L-Serine. 5,10-Methylenetetrahydrofolate + Glycine + H2O <=> Tetrahydrofolate + L-Serine (R00945, EC 2.1.2.1). Catalysed by glycine hydroxymethyltransferase: LQ772_13000.
* Hydroxypyruvate <=> D-Glycerate. D-Glycerate + NAD+ <=> Hydroxypyruvate + NADH + H+ (R01388, EC 1.1.1.81). Catalysed by glyoxylate/hydroxypyruvate/2-ketogluconate reductase: LQ772_06110.
* Hydroxypyruvate <=> D-Glycerate. D-Glycerate + NADP+ <=> Hydroxypyruvate + NADPH + H+ (R01392, EC 1.1.1.79, 1.1.1.81). Catalysed by glyoxylate/hydroxypyruvate/2-ketogluconate reductase: LQ772_06110.
* D-Glycerate <=> 3-Phospho-D-glycerate. ATP + D-Glycerate <=> ADP + 3-Phospho-D-glycerate (R01514, EC 2.7.1.31). Catalysed by D-glycerate 3-kinase: LQ772_04195.
* Glycine <=> Ammonia. Glycine + Tetrahydrofolate + NAD+ <=> 5,10-Methylenetetrahydrofolate + Ammonia + CO2 + NADH + H+ (R01221, EC 1.4.1.27). Catalysed by glycine cleavage system P protein (glycine dehydrogenase): gcvP (LQ772_10570); dihydrolipoyl dehydrogenase: lpdA (LQ772_01010), lpdA (LQ772_09800); glycine cleavage system T protein (aminomethyltransferase): gcvT (LQ772_13415); glycine cleavage system H protein: gcvH (LQ772_13410).
* Demethylmenaquinol <=> Menaquinol. Demethylmenaquinol + S-Adenosyl-L-methionine <=> Menaquinol + S-Adenosyl-L-homocysteine (R09736, EC 2.1.1.163). Catalysed by demethylmenaquinone methyltransferase / 2-methoxy-6-polyprenyl-1,4-benzoquinol methylase: ubiE.
* D-Fructose 6-phosphate <=> D-Mannose 6-phosphate. D-Mannose 6-phosphate <=> D-Fructose 6-phosphate (R00772, EC 5.3.1.8). Catalysed by mannose-1-phosphate guanylyltransferase / mannose-6-phosphate isomerase: LQ772_00535, LQ772_13560.
* D-Mannose 6-phosphate <=> D-Mannose 1-phosphate (R01818, EC 5.4.2.8). Catalysed by phosphomannomutase / phosphoglucomutase: LQ772_16420.
* D-Mannose 1-phosphate <=> GDP-mannose. GTP + D-Mannose 1-phosphate <=> Diphosphate + GDP-mannose (R00885, EC 2.7.7.13). Catalysed by mannose-1-phosphate guanylyltransferase / mannose-6-phosphate isomerase: LQ772_00535, LQ772_13560.
* Anthraniloyl-CoA <=> 2-Methylquinolin-4-ol. Anthraniloyl-CoA + 2 Malonyl-CoA <=> 2-Methylquinolin-4-ol + 3 CO2 + 3 CoA (R12049, EC 2.3.1.-). Catalysed by acyl carrier protein: LQ772_00305, acpP (LQ772_10015).
* Indoleglycerol phosphate <=> Indole. Indoleglycerol phosphate <=> Indole + D-Glyceraldehyde 3-phosphate (R02340, EC 4.2.1.20). Catalysed by tryptophan synthase alpha chain: trpA; tryptophan synthase beta chain: trpB.
* L-Methionine <=> S-Adenosyl-L-methionine. Orthophosphate + Diphosphate + S-Adenosyl-L-methionine <=> ATP + L-Methionine + H2O (R00177, EC 2.5.1.6). Catalysed by S-adenosylmethionine synthetase: metK (LQ772_01970).
* L-Tryptophan <=> 7-Chloro-L-tryptophan. L-Tryptophan + FADH2 + Cl- + Oxygen + H+ <=> 7-Chloro-L-tryptophan + FAD + 2 H2O (R09570, EC 1.14.19.9). Catalysed by tryptophan 7-halogenase: LQ772_11560, LQ772_13315.
* Prephenate <=> L-Arogenate. Oxaloacetate + L-Arogenate <=> L-Aspartate + Prephenate (R01731, EC 2.6.1.57). Catalysed by aromatic-amino-acid transaminase: LQ772_00510.
* L-Arogenate <=> L-Phenylalanine. L-Arogenate <=> L-Phenylalanine + H2O + CO2 (R00691, EC 4.2.1.51). Catalysed by chorismate mutase / prephenate dehydratase: pheA.
* O-Acetyl-L-serine + Hydrogen sulfide <=> L-Cysteine. O-Acetyl-L-serine + Hydrogen sulfide <=> L-Cysteine + Acetate (R00897, EC 2.5.1.47). Catalysed by cysteine synthase: LQ772_07525, cysK (LQ772_09715).
* L-Glutamate + L-Cysteine => gamma-L-Glutamyl-L-cysteine. ATP + L-Glutamate + L-Cysteine <=> ADP + Orthophosphate + gamma-L-Glutamyl-L-cysteine (R00894, EC 6.3.2.2). Catalysed by glutamate---cysteine ligase: LQ772_00705.
* L-Histidine => Hercynine. L-Histidine + 3 S-Adenosyl-L-methionine + H+ <=> Hercynine + 3 S-Adenosyl-L-homocysteine (R01169, EC 2.1.1.44). Catalysed by L-histidine Nalpha-methyltransferase: egtD (LQ772_03795).
* trans,trans-Farnesyl diphosphate <=> di-trans,poly-cis-Undecaprenyl diphosphate. trans,trans-Farnesyl diphosphate + 8 Isopentenyl diphosphate <=> di-trans,poly-cis-Undecaprenyl diphosphate + 8 Diphosphate (R06447, EC 2.5.1.31). Catalysed by undecaprenyl diphosphate synthase: LQ772_05880, uppS (LQ772_12715).
* trans,trans-Farnesyl diphosphate <=> all-trans-Octaprenyl diphosphate. trans,trans-Farnesyl diphosphate + 5 Isopentenyl diphosphate <=> all-trans-Octaprenyl diphosphate + 5 Diphosphate (R09248, EC 2.5.1.90). Catalysed by octaprenyl-diphosphate synthase: LQ772_02200.
* Acyl-carrier protein + Malonyl-CoA <=> Malonyl-[acyl-carrier protein]. Malonyl-CoA + Acyl-carrier protein <=> CoA + Malonyl-[acyl-carrier protein] (R01626, EC 2.3.1.39). Catalysed by [acyl-carrier-protein] S-malonyltransferase: fabD (LQ772_10025).
* Acetyl-CoA <=> Malonyl-CoA. ATP + Acetyl-CoA + HCO3- <=> ADP + Orthophosphate + Malonyl-CoA (R00742, EC 6.4.1.2). Catalysed by acetyl-CoA carboxylase, biotin carboxylase subunit: accC (LQ772_14675); acetyl-CoA carboxylase carboxyl transferase subunit alpha: LQ772_12780; acetyl-CoA carboxylase carboxyl transferase subunit beta: accD (LQ772_06160); acetyl-CoA carboxylase biotin carboxyl carrier protein: accB (LQ772_14670).
* Acetaldehyde <=> Acetate. Acetaldehyde + NAD+ + H2O <=> Acetate + NADH + H+ (R00710, EC 1.2.1.3). Catalysed by aldehyde dehydrogenase (NAD+): LQ772_09610.

The pathway described above: Biosynthesis of secondary metabolites - Frateuria edaphi
KEGG pathway fed01110
Class: Pathway map
